Polyketide sugar unit biosynthesis in Corynebacterium halotolerans YIM 70093 = DSM 44683
Subsystem of Path2Models BMID000000142765, a genome-scale metabolic model of Corynebacterium halotolerans YIM 70093 = DSM 44683. It holds 4 reactions and 4 genes.
The model assigns no subsystems; reactions are grouped by the KEGG pathway of their KEGG reaction, so a group may be only a fragment of its pathway. Arrows are two-way because the pipeline did not curate directions.

1. dTDP-6-deoxy-L-talose:NADP+ 4-oxidoreductase, EC 1.1.1.133, 1.1.1.134
   H(+) + dTDP-4-dehydro-6-deoxy-L-mannose(2-) + NADPH <=> NADP(+) + dTDP-6-deoxy-beta-L-mannose  (intracellular)
   Genes: A605_03650

2. dTDP-4-dehydro-6-deoxy-D-glucose 3,5-epimerase, EC 5.1.3.13
   dTDP-4-dehydro-6-deoxy-L-mannose(2-) <=> dTDP-4-dehydro-6-deoxy-alpha-D-glucose  (intracellular)
   Genes: A605_02175

3. dTDPglucose 4,6-hydro-lyase, EC 4.2.1.46
   H2O + dTDP-4-dehydro-6-deoxy-alpha-D-glucose <=> dTDP-alpha-D-glucose  (intracellular)
   Genes: A605_02160

4. dTTP:alpha-D-glucose-1-phosphate thymidylyltransferase, EC 2.7.7.24, 2.7.7.33
   H(+) + diphosphate(3-) + dTDP-alpha-D-glucose <=> H(+) + dTTP(3-) + alpha-D-glucose 1-phosphate(2-)  (intracellular)
   Genes: A605_02180

Genes: A605_03650, A605_02175, A605_02160, A605_02180